Model Exported from COBRA Toolbox (emilpaulitz/PCM): MetaCyc:heme b biosynthesis I (aerobic)
Organism: an organism or community that the file does not name
4 reactions and 7 genes.

- 3 O2, oxygen + Protoporphyrinogen_IX => 3 Hydrogen peroxide + Protoporphyrin in the chloroplast. protoporphyrinogen-IX:oxygen oxidoreductase (EC 1.3.3.4), encoded by ATJea_4G11790. Rhea 25576, 25577; KEGG R03222; MetaNetX MNXR195547.
- Protoporphyrin + Fe2+ <=> 2 H+, proton + Heme in the chloroplast. protoheme ferro-lyase (protoporphyrin-forming) (EC 4.98.1.1), encoded by At2g30390 or At5g26030. Rhea 22584, 22585; KEGG R00310; MetaNetX MNXR99471.
- 4 H+, proton + Uroporphyrinogen_III => 4 CO2, carbon dioxide + Coproporphyrinogen_III in the chloroplast. uroporphyrinogen III decarboxylase d0 (EC 4.1.1.37), encoded by ATJea_2G39430 or ATJea_3G24020. Rhea 19865, 19866; KEGG R03197; MetaNetX MNXR105140.
- O2, oxygen + 2 H+, proton + Coproporphyrinogen_III => 2 H2O, water + 2 CO2, carbon dioxide + Protoporphyrinogen_IX in the chloroplast. coproporphyrinogen III oxidase d0 (EC 1.3.3.3), encoded by ATJea_1G12410 or ATJea_4G13400. Rhea 18257, 18258; KEGG R03220; MetaNetX MNXR96880.